Chlorocyclohexane and chlorobenzene degradation in Clostridium botulinum CDC_1436
Subsystem of 1408283.5 (emmamglass/PATHGENN), a genome-scale metabolic model of Clostridium botulinum CDC_1436. It holds 6 reactions and 3 genes.
The model file names no subsystems; reactions are grouped by the subsystem or pathway that their identifiers have in BiGG, VMH, KEGG or MetaCyc, so a group may be only a fragment of its pathway.
Identifiers like cbi:CLJ_B1070 are KEGG genes, often of other species, which seem to stand in for this genome's matching genes.

- Chloroacetic acid + H2O ⇌ Glycolate + H+ + Cl- in the cytosol. Chloroacetic acid halidohydrolase (EC 3.8.1.2, 3.8.1.3), encoded by cbi:CLJ_B1070 or lte:JMUB4039_1717.
- trans-4-Carboxymethylenebut-2-en-4-olide + H2O ⇌ Maleylacetate + H+ in the cytosol. 4-carboxymethylenebut-2-en-4-olide lactonohydrolase (EC 3.1.1.45), encoded by llu:AKJ09_01258.
- 4-Carboxymethylenebut-2-en-4-olide + H2O ⇌ H+ + Maleylacetate in the cytosol. 4-Carboxymethylenebut-2-en-4-olide lactonohydrolase (EC 3.1.1.45), encoded by llu:AKJ09_01258.
- 2,5-Dichloro-carboxymethylenebut-2-en-4-olide + H2O → 2,5-Dichloro-4-oxohex-2-enedioate + H+ in the cytosol. 4-carboxymethylenebut-2-en-4-olide lactonohydrolase (EC 3.1.1.45), encoded by llu:AKJ09_01258.
- 2,3,5-Trichlorodienelactone + H2O → 2,3,5-Trichloromaleylacetate + H+ in the cytosol. 2,3,5-trichlorodienelactone lactonohydrolase (EC 3.1.1.45), encoded by llu:AKJ09_01258.
- Protoanemonin + H2O ⇌ cis-Acetylacrylate + H+ in the cytosol. Protoanemonin lactonohydrolase (EC 3.1.1.45), encoded by llu:AKJ09_01258.

Genes: cbi:CLJ_B1070, lte:JMUB4039_1717, llu:AKJ09_01258